One subsystem of Path2Models BMID000000142476, a genome-scale metabolic model of Myxococcus stipitatus (strain DSM 14675 / JCM 12634 / Mx s8): 7 reactions and 5 genes.
The model assigns no subsystems; reactions are grouped by the KEGG pathway of their KEGG reaction, so a group may be only a fragment of its pathway. Arrows are two-way because the pipeline did not curate directions.

1. trans-1,3-Dichloropropene chlorohydrolase, EC 3.8.1.5
   H2O + (E)-1,3-dichloropropene <-> H(+) + Cl(-) + 3-chloroprop-2-en-1-ol  (intracellular)
   Genes: MYSTI_05419 or MYSTI_05980

2. trans-3-Chloro-2-propene-1-ol:NAD+ oxidoreductase, EC 1.1.1.1
   H(+) + NADH(2-) + trans-3-Chloroallyl aldehyde <-> 3-chloroprop-2-en-1-ol + NAD(+)  (intracellular)
   Genes: MYSTI_00474 or MYSTI_03745

3. cis-3-chloro-2-propene-1-ol:NAD+ oxidoreductase, EC 1.1.1.1
   H(+) + NADH(2-) + cis-3-Chloroallyl aldehyde <-> cis-3-chloroprop-2-en-1-ol + NAD(+)  (intracellular)
   Genes: MYSTI_00474 or MYSTI_03745

4. cis-1,3-Dichloropropene chlorohydrolase, EC 3.8.1.5
   H2O + (Z)-1,3-dichloropropene <-> H(+) + Cl(-) + cis-3-chloroprop-2-en-1-ol  (intracellular)
   Genes: MYSTI_05419 or MYSTI_05980

5. 1,2-Dichloroethane halidohydrolase, EC 3.8.1.5
   H2O + 1,2-dichloroethane <-> H(+) + 2-chloroethanol + Cl(-)  (intracellular)
   Genes: MYSTI_05419 or MYSTI_05980

6. toluene dioxygenase, EC 1.14.12.11
   4 H(+) + 3 Cl(-) + glyoxylate + NAD(+) <-> H(+) + NADH(2-) + trichloroethene + H2O + dioxygen  (intracellular)
   Genes: MYSTI_03193

7. toluene dioxygenase, EC 1.14.12.11
   5 H(+) + 2 formate + 3 Cl(-) + NAD(+) <-> H(+) + NADH(2-) + trichloroethene + 2 H2O + dioxygen  (intracellular)
   Genes: MYSTI_03193

Subsystem: Chloroalkane and chloroalkene degradation